A KEGG organism pathway
Organism: Staphylococcus aureus subsp. aureus ED133 (Prokaryotes > Bacteria > Bacilli > Staphylococcus)
The steps and any description are KEGG's general ones. This genome's genes are matched to them by orthology.

Reactions:
- D-Glucose 1-phosphate <=> D-Glucose 6-phosphate (R08639, EC 5.4.2.2). Catalysed by phosphoglucomutase: SAOV_2537.
- 1D-myo-Inositol 3-phosphate => myo-Inositol. 1D-myo-Inositol 3-phosphate + H2O <=> myo-Inositol + Orthophosphate (R01187, EC 3.1.3.25). Catalysed by myo-inositol-1(or 4)-monophosphatase: SAOV_1051, SAOV_2351c.
- D-Glucose => D-Glucose 6-phosphate. ATP + D-Glucose <=> ADP + D-Glucose 6-phosphate (R00299, EC 2.7.1.2). Catalysed by glucokinase: SAOV_1547.

This pathway is Streptomycin biosynthesis - Staphylococcus aureus subsp. aureus ED133.
KEGG pathway sue00521
Class: Metabolism > Biosynthesis of other secondary metabolites

Streptomycin is an aminocyclitol-aminoglycoside antibiotic produced by Streptomyces griseus. Streptomycin consists of aminocyclitol (streptidine), 6-deoxyhexose (streptose), and N-methyl-L-glucosamine moieties, which are formed by independent biosynthetic pathways. All of the moieties are derived from D-glucose. The streptidine moiety is synthesized via myo-inositol, which is then oxidized at C-1 and transaminated to give scyllo-inosamine. After phosphorylation, the compound is transamidinated by arginine. The same procedure is repeated at the C-3 position. The streptose moiety is made from D-glucose via a dTDP-glucose pathway. The exact biosynthetic route for the N-methyl-L-glucosamine moiety is unknown, though the biosynthetic gene cluster have been proposed.
